Methionine Metabolism in an organism or community that the file does not name
Subsystem of NL_bin_6_pep (JianfengLiu1/Biohydrogen_GEMs_iMeta), a genome-scale metabolic model of an organism or community that the file does not name. It holds 12 reactions and 5 genes.
The model file names no subsystems; reactions are grouped by the subsystem or pathway that their identifiers have in BiGG, VMH, KEGG or MetaCyc, so a group may be only a fragment of its pathway.

reaction | equation | compartment | EC | gene rule | PMID
Homoserine O trans acetylase | Acetyl-CoA + L-Homoserine <-> O Acetyl L homoserine + CoA | cytosol | 2.3.1.31 | - | -
Adenosylhomocysteinase | S-Adenosyl-L-homocysteine + H2O <-> Adenosine + L-Homocysteine | cytosol | 3.3.1.1 | NL_bin_6_GM000522 | -
Cystathionine beta synthase | L-Homocysteine + L-Serine -> L-Cystathionine + H2O | cytosol | 4.2.1.22 | - | -
Cystathionine g lyase | L-Cystathionine + H2O -> 2-Oxobutanoate + L-Cysteine + Ammonium | cytosol | 4.4.1.1 | - | -
Cystathionine b-lyase | L-Cystathionine + H2O -> L-Homocysteine + Ammonium + Pyruvate | cytosol | 4.4.1.8 | NL_bin_6_GM000871 | -
Homocysteine S-methyltransferase | S-Adenosyl-L-methionine + L-Homocysteine -> S-Adenosyl-L-homocysteine + H+ + L-Methionine | cytosol | 2.1.1.10 | NL_bin_6_GM000199 | -
Methionine adenosyltransferase | ATP + H2O + L-Methionine -> S-Adenosyl-L-methionine + Phosphate + Diphosphate | cytosol | 2.5.1.6 | NL_bin_6_GM000545 | -
Methionine oxidation (spontaneous) | Hydrogen peroxide + L-Methionine -> H2O + L-Methionine Sulfoxide | cytosol | - | none (spontaneous) | -
L-methionine-S-oxide reductase | L-Methionine Sulfoxide + Reduced thioredoxin -> H2O + L-Methionine + Oxidized thioredoxin | cytosol | 1.8.4.13, 1.8.4.14 | NL_bin_6_GM000305 | -
Methionine oxidation 2 (spontaneous) | Hydrogen peroxide + L-Methionine -> H2O + L-methionine-R-sulfoxide | cytosol | - | none (spontaneous) | -
L-methionine-R-sulfoxide reductase | L-methionine-R-sulfoxide + Reduced thioredoxin -> H2O + L-Methionine + Oxidized thioredoxin | cytosol | 1.8.4.14 | NL_bin_6_GM000305 | -
Methionine synthase | 5-Methyltetrahydrofolate + L-Homocysteine -> L-Methionine + 5,6,7,8-Tetrahydrofolate | cytosol | 2.1.1.13 | - | -